ecoli_k12_genome (kshitijtandon/fisabio-gapseq-workshop), a genome-scale metabolic model of an organism or community that the file does not name: subsystems with one or two reactions (part 2 of 4)

oxalate degradation VI
- H+ + Oxalyl-CoA => CO2 + Formyl-CoA in the cytosol. oxalyl-CoA carboxy-lyase (formyl-CoA-forming) (EC 4.1.1.8), encoded by NP_416874.1.
- H2O + Formyl-CoA => 2 H+ + CoA + Formate in the cytosol. Formyl-CoA hydrolase (EC 3.1.2.10), no gene assigned.

dissimilatory sulfate reduction I (to hydrogen sufide))
- ATP + Sulfate <=> PPi + APS in the cytosol. ATP:sulfate adenylyltransferase (EC 2.7.7.4), encoded by NP_417231.1 and NP_417232.1.
- ATP + Selenate => PPi + H+ + Adenylylselenate in the cytosol. ATP:selenate adenylyltransferase (EC 2.7.7.4), encoded by NP_417231.1 and NP_417232.1.

sulfite oxidation III
- ATP + Sulfate <=> PPi + APS in the cytosol. ATP:sulfate adenylyltransferase (EC 2.7.7.4), encoded by NP_417231.1 and NP_417232.1.
- ATP + Selenate => PPi + H+ + Adenylylselenate in the cytosol. ATP:selenate adenylyltransferase (EC 2.7.7.4), encoded by NP_417231.1 and NP_417232.1.

selenate reduction
- ATP + Sulfate <=> PPi + APS in the cytosol. ATP:sulfate adenylyltransferase (EC 2.7.7.4), encoded by NP_417231.1 and NP_417232.1.
- ATP + Selenate => PPi + H+ + Adenylylselenate in the cytosol. ATP:selenate adenylyltransferase (EC 2.7.7.4), encoded by NP_417231.1 and NP_417232.1.

roseoflavin biosynthesis
- Riboflavin + ATP => H+ + ADP + FMN in the cytosol. ATP:riboflavin 5'-phosphotransferase (EC 2.7.1.26), encoded by NP_414566.1.

PWY4
- H2O + L-Arginine => NH3 + Citrulline in the cytosol. L-Arginine iminohydrolase (EC 3.5.3.6), no gene assigned.

L-arginine degradation IV (arginine decarboxylase/agmatine deiminase pathway)
- H+ + L-Arginine => CO2 + Agmatine in the cytosol. L-arginine carboxy-lyase (agmatine-forming) (EC 4.1.1.19), encoded by NP_414728.1 or NP_415220.1 or NP_417413.1 or NP_417440.4 or NP_418541.2 or NP_418555.1.

arginine dependent acid resistance
- H+ + L-Arginine => CO2 + Agmatine in the cytosol. L-arginine carboxy-lyase (agmatine-forming) (EC 4.1.1.19), encoded by NP_414728.1 or NP_415220.1 or NP_417413.1 or NP_417440.4 or NP_418541.2 or NP_418555.1.

L-arginine degradation III (arginine decarboxylase/agmatinase pathway)
- H+ + L-Arginine => CO2 + Agmatine in the cytosol. L-arginine carboxy-lyase (agmatine-forming) (EC 4.1.1.19), encoded by NP_414728.1 or NP_415220.1 or NP_417413.1 or NP_417440.4 or NP_418541.2 or NP_418555.1.
- H2O + Agmatine => Putrescine + Urea in the cytosol. Agmatine amidinohydrolase (EC 3.5.3.11), encoded by NP_417412.1.

putrescine biosynthesis I
- H+ + L-Arginine => CO2 + Agmatine in the cytosol. L-arginine carboxy-lyase (agmatine-forming) (EC 4.1.1.19), encoded by NP_414728.1 or NP_415220.1 or NP_417413.1 or NP_417440.4 or NP_418541.2 or NP_418555.1.
- H2O + Agmatine => Putrescine + Urea in the cytosol. Agmatine amidinohydrolase (EC 3.5.3.11), encoded by NP_417412.1.

putrescine biosynthesis II
- H+ + L-Arginine => CO2 + Agmatine in the cytosol. L-arginine carboxy-lyase (agmatine-forming) (EC 4.1.1.19), encoded by NP_414728.1 or NP_415220.1 or NP_417413.1 or NP_417440.4 or NP_418541.2 or NP_418555.1.

D-cycloserine biosynthesis
- Acetyl-CoA + L-Serine => CoA + O-Acetyl-L-serine in the cytosol. acetyl-CoA:L-serine O-acetyltransferase (EC 2.3.1.30), encoded by NP_418064.1.

vancomycin resistance II
- L-Serine <=> D-Serine in the cytosol. serine racemase (EC 5.1.1.10, 5.1.1.18), no gene assigned.
- H2O + Ala-Ala => 2 D-Alanine in the cytosol. D-Ala-D-Ala dipeptidase (EC 3.4.13.22), encoded by NP_416005.1.

PWY-8140
- L-Serine <=> D-Serine in the cytosol. serine racemase (EC 5.1.1.10, 5.1.1.18), no gene assigned.

formaldehyde oxidation IV (thiol-independent)
- H2O + NAD + Formaldehyde => 2 H+ + NADH + Formate in the cytosol. Formaldehyde:NAD+ oxidoreductase (EC 1.2.1.46), encoded by NP_414846.1 or NP_415816.1 or NP_415903.4 or NP_415933.1 or NP_415961.1 or NP_417147.1 or NP_418045.4.

creatinine degradation I
- H2O + O2 + Sarcosine => H2O2 + Glycine + Formaldehyde in the cytosol. Sarcosine:oxygen oxidoreductase (demethylating) (EC 1.5.3.1), encoded by NP_415577.1.

creatinine degradation II
- H2O + O2 + Sarcosine => H2O2 + Glycine + Formaldehyde in the cytosol. Sarcosine:oxygen oxidoreductase (demethylating) (EC 1.5.3.1), encoded by NP_415577.1.
- H2O + H+ + Creatinine => NH3 + N-Methylhydantoin in the cytosol. Creatinine iminohydrolase (EC 3.5.4.21), encoded by NP_414871.1.

thiamine salvage I
- ATP + Thiamin => H+ + ADP + Thiamine phosphate in the cytosol. ATP:thiamine phosphotransferase (EC 2.7.1.89), encoded by NP_415624.1.
- H+ + ATP + Thiamine phosphate => TPP + ADP in the cytosol. ATP:thiamin-phosphate phosphotransferase (EC 2.7.4.16), encoded by NP_414951.1.

putrescine biosynthesis III
- H+ + Ornithine => CO2 + Putrescine in the cytosol. L-ornithine carboxy-lyase (putrescine-forming) (EC 4.1.1.17), encoded by NP_417440.4.

staphyloferrin A biosynthesis
- Ornithine <=> D-Ornithine in the cytosol. ornithine racemase (EC 5.1.1.10, 5.1.1.12), encoded by NP_417317.1.

L-tryptophan degradation II (via pyruvate)
- H2O + L-Tryptophan => Pyruvate + NH3 + indol in the cytosol. L-tryptophan indole-lyase (deaminating; pyruvate-forming) (EC 4.1.99.1), encoded by NP_418164.4.

L-tyrosine degradation II
- 2-Oxoglutarate + L-Tryptophan <=> L-Glutamate + Indolepyruvate in the cytosol. L-Tryptophan:2-oxoglutarate aminotransferase (EC 2.6.1.1, 2.6.1.57, 2.6.1.27), encoded by NP_415448.1 or NP_418478.1.
- 2-Oxoglutarate + 5-Hydroxy-L-tryptophan <=> L-Glutamate + 5-Hydroxyindolepyruvate in the cytosol. 5-Hydroxy-L-tryptophan:2-oxoglutarate aminotransferase (EC 2.6.1.1, 2.6.1.57, 2.6.1.27), encoded by NP_415448.1 or NP_418478.1.

4-hydroxyphenylpyruvate biosynthesis
- 2-Oxoglutarate + L-Tryptophan <=> L-Glutamate + Indolepyruvate in the cytosol. L-Tryptophan:2-oxoglutarate aminotransferase (EC 2.6.1.1, 2.6.1.57, 2.6.1.27), encoded by NP_415448.1 or NP_418478.1.
- 2-Oxoglutarate + 5-Hydroxy-L-tryptophan <=> L-Glutamate + 5-Hydroxyindolepyruvate in the cytosol. 5-Hydroxy-L-tryptophan:2-oxoglutarate aminotransferase (EC 2.6.1.1, 2.6.1.57, 2.6.1.27), encoded by NP_415448.1 or NP_418478.1.

indole-3-acetate biosynthesis VI (bacteria)
- 2-Oxoglutarate + L-Tryptophan <=> L-Glutamate + Indolepyruvate in the cytosol. L-Tryptophan:2-oxoglutarate aminotransferase (EC 2.6.1.1, 2.6.1.57, 2.6.1.27), encoded by NP_415448.1 or NP_418478.1.
- 2-Oxoglutarate + 5-Hydroxy-L-tryptophan <=> L-Glutamate + 5-Hydroxyindolepyruvate in the cytosol. 5-Hydroxy-L-tryptophan:2-oxoglutarate aminotransferase (EC 2.6.1.1, 2.6.1.57, 2.6.1.27), encoded by NP_415448.1 or NP_418478.1.

L-homophenylalanine biosynthesis
- 2-Oxoglutarate + L-Phenylalanine <=> L-Glutamate + Phenylpyruvate in the cytosol. L-Phenylalanine:2-oxoglutarate aminotransferase (EC 2.6.1.1, 2.6.1.57, 2.6.1.27), encoded by NP_415448.1 or NP_418478.1.

pyruvate fermentation to lactate
- NAD + L-Lactate <=> H+ + Pyruvate + NADH in the cytosol. (S)-Lactate:NAD+ oxidoreductase (EC 1.1.1.27), encoded by NP_414840.1 or NP_414841.1.
- NAD + 3-Mercaptolactate <=> H+ + NADH + Mercaptopyruvate in the cytosol. 3-Mercaptolactate:NAD+ oxidoreductase (EC 1.1.1.27), encoded by NP_414840.1 or NP_414841.1.

vancomycin resistance I
- NAD + D-Lactate <=> H+ + Pyruvate + NADH in the cytosol. (R)-Lactate:NAD+ oxidoreductase (EC 1.1.1.28), encoded by NP_415898.1.
- H2O + Ala-Ala => 2 D-Alanine in the cytosol. D-Ala-D-Ala dipeptidase (EC 3.4.13.22), encoded by NP_416005.1.

PWY-8274
- NAD + D-Lactate <=> H+ + Pyruvate + NADH in the cytosol. (R)-Lactate:NAD+ oxidoreductase (EC 1.1.1.28), encoded by NP_415898.1.

N-methylpyrrolidone degradation
- H2O + NAD + 4-Oxobutanoate => 2 H+ + NADH + Succinate in the cytosol. Succinate-semialdehyde:NAD+ oxidoreductase (EC 1.2.1.24), encoded by NP_414846.1 or NP_415816.1 or NP_415903.4 or NP_415933.1 or NP_415961.1 or NP_416042.2 or NP_417147.1 or NP_418045.4.

4-hydroxyphenylacetate degradation
- H2O + NADP + 4-Oxobutanoate => 2 H+ + NADPH + Succinate in the cytosol. Succinate-semialdehyde:NADP+ oxidoreductase (EC 1.2.1.79), encoded by NP_414846.1 or NP_415816.1 or NP_415903.4 or NP_415933.1 or NP_415961.1 or NP_416042.2 or NP_417147.1 or NP_418045.4.
- H2O + NAD + 5-Carboxymethyl-2-hydroxymuconic semialdehyde <=> 2 H+ + NADH + 5-Carboxymethyl-2-hydroxymuconate in the cytosol. 5-carboxymethyl-2-hydroxymuconic-semialdehyde:NAD+ oxidoreductase (EC 1.2.1.60), encoded by NP_414846.1 or NP_415816.1 or NP_415903.4 or NP_415933.1 or NP_415961.1 or NP_417147.1 or NP_418045.4.

nicotine degradation II (pyrrolidine pathway)
- H2O + NADP + 4-Oxobutanoate => 2 H+ + NADPH + Succinate in the cytosol. Succinate-semialdehyde:NADP+ oxidoreductase (EC 1.2.1.79), encoded by NP_414846.1 or NP_415816.1 or NP_415903.4 or NP_415933.1 or NP_415961.1 or NP_416042.2 or NP_417147.1 or NP_418045.4.

jadomycin biosynthesis
- ATP + H2CO3 + Acetyl-CoA => Phosphate + H+ + ADP + Malonyl-CoA in the cytosol. Acetyl-CoA:carbon-dioxide ligase (ADP-forming) (EC 6.4.1.2), encoded by (NP_414727.1 or NP_417722.1) and NP_416819.1.

glycine biosynthesis IV
- L-Threonine => Acetaldehyde + Glycine in the cytosol. L-threonine acetaldehyde-lyase (glycine-forming) (EC 4.1.2.48, 4.1.2.5), encoded by NP_415391.1.
- L-Allothreonine <=> Acetaldehyde + Glycine in the cytosol. L-Allothreonine acetaldehyde-lyase (EC 4.1.2.48, 4.1.2.5), encoded by NP_415391.1.

mannitol degradation I
- NAD + D-mannitol-1-phosphate <=> H+ + NADH + D-fructose-6-phosphate in the cytosol. D-Mannitol-1-phosphate:NAD+ 5-oxidoreductase (EC 1.1.1.17), encoded by NP_418057.1.
- NAD + D-mannitol-1-phosphate <=> H+ + NADH + 6-O-phosphonato-beta-D-fructofuranose in the cytosol. D-Mannitol-1-phosphate:NAD+ 5-oxidoreductase (EC 1.1.1.140), encoded by NP_417185.1 or NP_418057.1.

D-mannose degradation I
- D-mannose-6-phosphate <=> D-fructose-6-phosphate in the cytosol. D-mannose-6-phosphate aldose-ketose-isomerase (EC 5.3.1.8), encoded by NP_416130.3.
- D-mannose-6-phosphate <=> 6-O-phosphonato-beta-D-fructofuranose in the cytosol. D-mannose-6-phosphate aldose-ketose-isomerase (EC 5.3.1.8), encoded by NP_416130.3.

urea degradation I
- ATP + H2CO3 + Urea => Phosphate + H+ + ADP + Allophanate in the cytosol. Urea:carbon-dioxide ligase (ADP-forming) (EC 6.3.4.6, 3.5.1.45), encoded by NP_415240.1.
- H2O + CO2 + ATP + Urea => Phosphate + 2 H+ + ADP + Allophanate in the cytosol. Urea carboxylase (EC 6.3.4.6, 3.5.1.45), encoded by NP_415240.1.

nitrate reduction V (assimilatory)
- 5 H+ + 3 NADPH + Nitrite => 2 H2O + NH3 + 3 NADP in the cytosol. Nitrite reductase (NAD(P)H) (EC 1.7.1.4, 1.6.6.4), encoded by NP_417824.1.

3-oxoadipate degradation
- CoA + 3-Oxoadipyl-CoA => Acetyl-CoA + Succinyl-CoA in the cytosol. Succinyl-CoA:acetyl-CoA C-acyltransferase (EC 2.3.1.16), encoded by NP_415915.1 or NP_416728.1 or NP_416844.1 or NP_417321.2 or YP_026272.1.

4-methylcatechol degradation (ortho cleavage)
- CoA + 3-Oxoadipyl-CoA => Acetyl-CoA + Succinyl-CoA in the cytosol. Succinyl-CoA:acetyl-CoA C-acyltransferase (EC 2.3.1.16), encoded by NP_415915.1 or NP_416728.1 or NP_416844.1 or NP_417321.2 or YP_026272.1.

propanoyl CoA degradation I
- L-methylmalonyl-CoA <=> Succinyl-CoA in the cytosol. (R)-Methylmalonyl-CoA CoA-carbonylmutase (EC 5.4.99.2), encoded by NP_417392.1.

thiosulfate oxidation I (to tetrathionate)
- 3 H+ + 3 NADPH + Sulfite => 3 H2O + 3 NADP + H2S in the cytosol. hydrogen-sulfide:NADP+ oxidoreductase (EC 1.8.1.2), encoded by NP_417243.1 and NP_417244.1.

GDP-N-formyl-alpha-D-perosamine biosynthesis
- GDP-mannose => H2O + GDP-4-dehydro-D-rhamnose in the cytosol. GDP-mannose 4,6-hydro-lyase (GDP-4-dehydro-6-deoxy-D-mannose-forming) (EC 4.2.1.47), encoded by NP_416557.1.

GDP-D-perosamine biosynthesis
- GDP-mannose => H2O + GDP-4-dehydro-D-rhamnose in the cytosol. GDP-mannose 4,6-hydro-lyase (GDP-4-dehydro-6-deoxy-D-mannose-forming) (EC 4.2.1.47), encoded by NP_416557.1.

GDP-L-colitose biosynthesis
- GDP-mannose => H2O + GDP-4-dehydro-D-rhamnose in the cytosol. GDP-mannose 4,6-hydro-lyase (GDP-4-dehydro-6-deoxy-D-mannose-forming) (EC 4.2.1.47), encoded by NP_416557.1.

GDP-mycosamine biosynthesis
- GDP-mannose => H2O + GDP-4-dehydro-D-rhamnose in the cytosol. GDP-mannose 4,6-hydro-lyase (GDP-4-dehydro-6-deoxy-D-mannose-forming) (EC 4.2.1.47), encoded by NP_416557.1.

PWY-8225
- GDP-mannose => H2O + GDP-4-dehydro-D-rhamnose in the cytosol. GDP-mannose 4,6-hydro-lyase (GDP-4-dehydro-6-deoxy-D-mannose-forming) (EC 4.2.1.47), encoded by NP_416557.1.

ergothioneine biosynthesis I (bacteria)
- ATP + L-Glutamate + L-Cysteine => Phosphate + H+ + ADP + gamma-Glutamylcysteine in the cytosol. L-Glutamate:L-cysteine gamma-ligase (ADP-forming) (EC 6.3.2.2), encoded by NP_415113.1 or NP_417173.1.

PWY3
- H2O + Cys-Gly => Glycine + L-Cysteine in the cytosol. L-cysteinylglycine dipeptidase (EC 3.4.11.1, 3.4.1.1), encoded by NP_414772.1 or NP_418681.1.
- H2O + R-S-Cysteinylglycine <=> H+ + Glycine + R-S-Alanine in the cytosol. rxn12003 (EC 3.4.11.1, 3.4.1.1), encoded by NP_418681.1.

glycine biosynthesis I
- H2O + Glycine + 5-10-Methylenetetrahydrofolate <=> L-Serine + Tetrahydrofolate in the cytosol. 5,10-Methylenetetrahydrofolate:glycine hydroxymethyltransferase (EC 2.1.2.1), encoded by NP_417046.1.
- L-Serine + H4MPT => H2O + Glycine + 5,10-Methylenetetrahydromethanopterin in the cytosol. 5,10-methylenetetrahydromethanopterin:glycine hydroxymethyltransferase (EC 2.1.2.1), encoded by NP_417046.1. Closed in the default model.

pyrimidine nucleobases salvage I
- PRPP + Uracil => PPi + H+ + UMP in the cytosol. UMP:diphosphate phospho-alpha-D-ribosyltransferase (EC 2.4.2.9), encoded by NP_416993.2.

4-hydroxy-2(1H)-quinolone biosynthesis
- NH3 + Chorismate => H2O + H+ + Pyruvate + Anthranilate in the cytosol. chorismate pyruvate-lyase (amino-accepting; anthranilate-forming) (EC 4.1.3.27), encoded by (NP_415780.1 or NP_416326.1) and NP_417819.1.
- L-Glutamine + Chorismate => H+ + Pyruvate + L-Glutamate + Anthranilate in the cytosol. Chorismate pyruvate-lyase (amino-accepting) (EC 4.1.3.27), encoded by (NP_415780.1 or NP_416326.1) and NP_417819.1.

glycerol degradation V
- NAD + Glycerol <=> H+ + NADH + Glycerone in the cytosol. glycerol:NAD+ 2-oxidoreductase (EC 1.1.1.6), encoded by NP_418380.4.
- Phosphoenolpyruvate + Glycerone => Pyruvate + Glycerone-phosphate in the cytosol. Phosphoenolpyruvate:glycerone phosphotransferase (EC 2.7.1.121), encoded by NP_415716.4 and NP_415717.1 and NP_415718.6.

prenylated FMNH2 biosynthesis
- Choline + ATP => H+ + ADP + Phosphocholine in the cytosol. ATP:choline phosphotransferase (EC 2.7.1.32), encoded by NP_416607.1.

phosphatidylcholine biosynthesis I
- Choline + ATP => H+ + ADP + Phosphocholine in the cytosol. ATP:choline phosphotransferase (EC 2.7.1.32), encoded by NP_416607.1.

type IV lipoteichoic acid biosynthesis (S. pneumoniae)
- Choline + ATP => H+ + ADP + Phosphocholine in the cytosol. ATP:choline phosphotransferase (EC 2.7.1.32), encoded by NP_416607.1.

cell-surface glycoconjugate-linked phosphocholine biosynthesis
- Choline + ATP => H+ + ADP + Phosphocholine in the cytosol. ATP:choline phosphotransferase (EC 2.7.1.32), encoded by NP_416607.1.

phosphatidylcholine resynthesis via glycerophosphocholine
- H2O + Glycerophosphocholine => H+ + Choline + Glycerol-3-phosphate in the cytosol. sn-Glycero-3-phosphocholine glycerophosphohydrolase (EC 3.1.4.46), encoded by NP_416742.1.
- H2O + Glycerophosphoethanolamine => H+ + Aminoethanol + Glycerol-3-phosphate in the cytosol. sn-Glycero-3-phosphoethanolamine glycerophosphohydrolase (EC 3.1.4.46), encoded by NP_416742.1.

glycerol degradation II
- NAD + Glycerol <=> H+ + NADH + Glycerone in the cytosol. glycerol:NAD+ 2-oxidoreductase (EC 1.1.1.6), encoded by NP_418380.4.

PRPP biosynthesis
- ATP + ribose-5-phosphate => H+ + AMP + PRPP in the cytosol. ATP:D-ribose-5-phosphate diphosphotransferase (EC 2.7.6.1), encoded by NP_415725.1.
- ATP + alpha-D-Ribose 5-phosphate => H+ + AMP + PRPP in the cytosol. ATP:D-ribose-5-phosphate diphosphotransferase (EC 2.7.6.1), encoded by NP_415725.1.

L-glucose degradation
- ATP + 2-Dehydro-3-deoxy-D-galactonate => H+ + ADP + 2-Dehydro-3-deoxy-D-galactonate 6-phosphate in the cytosol. ATP:2-dehydro-3-deoxy-galactonokinase (EC 2.7.1.178, 2.7.1.58), encoded by NP_418148.1.
- 2-Dehydro-3-deoxy-D-galactonate 6-phosphate <=> Pyruvate + Glyceraldehyde3-phosphate in the cytosol. 2-dehydro-3-deoxy-D-galactonate-6-phosphate D-glyceraldehyde-3-phosphate-lyase (pyruvate-forming) (EC 4.1.2.55, 4.1.2.21), encoded by NP_416364.1 or YP_026238.1.

D-tagatose degradation
- D-Tagatose 1,6-biphosphate <=> Glycerone-phosphate + Glyceraldehyde3-phosphate in the cytosol. D-tagatose 1,6-bisphosphate D-glyceraldehyde-3-phosphate-lyase (glycerone-phosphate-forming) (EC 4.1.2.40), encoded by (NP_416598.1 or NP_417601.1) and (NP_416599.2 or NP_417606.1).

guanine and guanosine salvage III
- ATP + Inosine => H+ + ADP + IMP in the cytosol. ATP:inosine 5'-phosphotransferase (EC 2.7.1.73), encoded by NP_415010.1.
- ATP + Guanosine => H+ + ADP + GMP in the cytosol. ATP:guanosine 5'-phosphotransferase (EC 2.7.1.73), encoded by NP_415010.1.

AC-BUT-COATRANS
- Acetate + Butyryl-CoA <=> Acetyl-CoA + Butyrate in the cytosol. Butanoyl-CoA:acetate CoA-transferase (EC 2.8.3.1, 2.8.3.8), encoded by (NP_416209.1 or NP_416725.1) and NP_416726.1.

aldoxime degradation
- H2O + Nicotinamide => NH3 + Niacin in the cytosol. Nicotinamide amidohydrolase (EC 3.5.1.19), encoded by NP_416282.4.

4-hydroxymandelate degradation
- H2O + NAD + p-Hydroxybenzaldehyde <=> 2 H+ + NADH + 4-Hydroxybenzoate in the cytosol. 4-hydroxybenzaldehyde:NAD+ oxidoreductase (EC 1.2.1.64), encoded by NP_414846.1 or NP_415816.1 or NP_415903.4 or NP_415933.1 or NP_415961.1 or NP_416042.2 or NP_417147.1 or NP_418045.4.
- H2O + NAD + 3-Hydroxybenzaldehyde <=> 2 H+ + NADH + 3-Hydroxybenzoate in the cytosol. 3-hydroxybenzaldehyde:NAD+ oxidoreductase (EC 1.2.1.64), encoded by NP_414846.1 or NP_415816.1 or NP_415903.4 or NP_415933.1 or NP_415961.1 or NP_416042.2 or NP_417147.1 or NP_418045.4.

4-hydroxybenzoate biosynthesis II (bacteria)
- Chorismate => Pyruvate + 4-Hydroxybenzoate in the cytosol. chorismate pyruvate-lyase (4-hydroxybenzoate-forming) (EC 4.1.3.40), encoded by NP_418463.4.

phenolphthiocerol biosynthesis
- Chorismate => Pyruvate + 4-Hydroxybenzoate in the cytosol. chorismate pyruvate-lyase (4-hydroxybenzoate-forming) (EC 4.1.3.40), encoded by NP_418463.4.

p-HBAD biosynthesis
- Chorismate => Pyruvate + 4-Hydroxybenzoate in the cytosol. chorismate pyruvate-lyase (4-hydroxybenzoate-forming) (EC 4.1.3.40), encoded by NP_418463.4.

polybrominated phenols biosynthesis
- Chorismate => Pyruvate + 4-Hydroxybenzoate in the cytosol. chorismate pyruvate-lyase (4-hydroxybenzoate-forming) (EC 4.1.3.40), encoded by NP_418463.4.

polybrominated dihydroxylated diphenyl ethers biosynthesis
- Chorismate => Pyruvate + 4-Hydroxybenzoate in the cytosol. chorismate pyruvate-lyase (4-hydroxybenzoate-forming) (EC 4.1.3.40), encoded by NP_418463.4.

spongiadioxin C biosynthesis
- Chorismate => Pyruvate + 4-Hydroxybenzoate in the cytosol. chorismate pyruvate-lyase (4-hydroxybenzoate-forming) (EC 4.1.3.40), encoded by NP_418463.4.

CMP-2-keto-3-deoxy-D-glycero-D-galacto-nononate biosynthesis
- ATP + D-Mannose => H+ + ADP + D-mannose-6-phosphate in the cytosol. ATP:D-mannose 6-phosphotransferase (EC 2.7.1.7), encoded by NP_414928.2 or NP_415637.1.

mevalonate degradation
- HMG-CoA => Acetyl-CoA + Acetoacetate in the cytosol. (S)-3-hydroxy-3-methylglutaryl-CoA acetoacetate-lyase (acetyl-CoA-forming) (EC 4.1.3.4), no gene assigned.
- 3-Hydroxy-3-(4-methylpent-3-en-1-yl)glutaryl-CoA <=> Acetate + 7-Methyl-3-oxo-6-octenoyl-CoA in the cytosol. 3-hydroxy-3-(4-methylpent-3-en-1-yl)glutaryl-CoA acetate-lyase (7-methyl-3-oxooct-6-enoyl-CoA-forming) (EC 4.1.3.4), no gene assigned.

L-citrulline degradation
- Carbamoylphosphate + Ornithine => Phosphate + H+ + Citrulline in the cytosol. Carbamoyl-phosphate:L-ornithine carbamoyltransferase (EC 2.1.3.3), encoded by NP_414807.1 or NP_418675.1.

S-methyl-5'-thioadenosine degradation IV
- H2O + 5-Methylthioadenosine <=> Adenine + 5-Methylthio-D-ribose in the cytosol. Methylthioadenosine methylthioribohydrolase (EC 3.2.2.9, 3.2.2.16), encoded by NP_414701.1.

S-methyl-5'-thioadenosine degradation I
- H2O + 5-Methylthioadenosine <=> Adenine + 5-Methylthio-D-ribose in the cytosol. Methylthioadenosine methylthioribohydrolase (EC 3.2.2.9, 3.2.2.16), encoded by NP_414701.1.

S-methyl-5'-thioadenosine degradation II
- Phosphate + 5-Methylthioadenosine <=> Adenine + methylthioribose-1-phosphate in the cytosol. S-methyl-5'-thioadenosine:phosphate S-methyl-5-thio-alpha-D-ribosyl-transferase (EC 2.4.2.28), encoded by NP_417084.1.
- Phosphate + 5'-Deoxyadenosine => Adenine + 5-Deoxyribose-1-phosphate in the cytosol. 5-deoxyadenosine phosphorylase (EC 2.4.2.28), encoded by NP_417084.1.

aminopropanol phosphate biosynthesis II
- NAD + L-Threonine => H+ + NADH + L-2-Amino-acetoacetate in the cytosol. L-Threonine:NAD+ oxidoreductase (EC 1.1.1.103), encoded by NP_418073.1.
- NAD + 1-Aminopropan-2-ol <=> H+ + NADH + Aminoacetone in the cytosol. (R)-1-Aminopropan-2-ol:NAD+ oxidoreductase (EC 1.1.1.75), encoded by NP_418380.4.

UDP-beta-L-arabinose biosynthesis I (from UDP-alpha-D-xylose)
- UDP-L-arabinose <=> UDP-xylose in the cytosol. UDP-L-arabinose 4-epimerase (EC 5.1.3.5), encoded by NP_415280.3.

ribitol degradation
- ATP + D-Ribulose => H+ + ADP + D-Ribulose5-phosphate in the cytosol. ATP:D-ribulose 5-phosphotransferase (EC 2.7.1.16), encoded by NP_414605.1.

succinoglycan biosynthesis
- UDP-galactose + Undecaprenylphosphate <=> UMP + alpha-D-Galactosyl-diphosphoundecaprenol in the cytosol. UDP galactose:undecaprenyl-phosphate galactose phosphotransferase (EC 2.7.8.6), no gene assigned.

Salmonella enterica serotype O:4 O antigen biosynthesis (group B1)
- UDP-galactose + Undecaprenylphosphate <=> UMP + alpha-D-Galactosyl-diphosphoundecaprenol in the cytosol. UDP galactose:undecaprenyl-phosphate galactose phosphotransferase (EC 2.7.8.6), no gene assigned.

Salmonella enterica serotype O:8 O antigen biosynthesis
- UDP-galactose + Undecaprenylphosphate <=> UMP + alpha-D-Galactosyl-diphosphoundecaprenol in the cytosol. UDP galactose:undecaprenyl-phosphate galactose phosphotransferase (EC 2.7.8.6), no gene assigned.

Salmonella enterica serotype O:9 O antigen biosynthesis
- UDP-galactose + Undecaprenylphosphate <=> UMP + alpha-D-Galactosyl-diphosphoundecaprenol in the cytosol. UDP galactose:undecaprenyl-phosphate galactose phosphotransferase (EC 2.7.8.6), no gene assigned.

Salmonella enterica serotype O:3,10 O antigen biosynthesis
- UDP-galactose + Undecaprenylphosphate <=> UMP + alpha-D-Galactosyl-diphosphoundecaprenol in the cytosol. UDP galactose:undecaprenyl-phosphate galactose phosphotransferase (EC 2.7.8.6), no gene assigned.

Salmonella enterica serotype O:9,46 O antigen biosynthesis
- UDP-galactose + Undecaprenylphosphate <=> UMP + alpha-D-Galactosyl-diphosphoundecaprenol in the cytosol. UDP galactose:undecaprenyl-phosphate galactose phosphotransferase (EC 2.7.8.6), no gene assigned.

Salmonella enterica serotype O:2 O antigen biosynthesis
- UDP-galactose + Undecaprenylphosphate <=> UMP + alpha-D-Galactosyl-diphosphoundecaprenol in the cytosol. UDP galactose:undecaprenyl-phosphate galactose phosphotransferase (EC 2.7.8.6), no gene assigned.

Salmonella enterica serotype O:9,46,27 O antigen biosynthesis
- UDP-galactose + Undecaprenylphosphate <=> UMP + alpha-D-Galactosyl-diphosphoundecaprenol in the cytosol. UDP galactose:undecaprenyl-phosphate galactose phosphotransferase (EC 2.7.8.6), no gene assigned.

Porphyromonas gingivalis O-LPS antigen biosynthesis
- UDP-galactose + Undecaprenylphosphate <=> UMP + alpha-D-Galactosyl-diphosphoundecaprenol in the cytosol. UDP galactose:undecaprenyl-phosphate galactose phosphotransferase (EC 2.7.8.6), no gene assigned.

alginate degradation
- ATP + 2-keto-3-deoxygluconate => H+ + ADP + 2-Keto-3-deoxy-6-phosphogluconate in the cytosol. ATP:2-dehydro-3-deoxy-D-gluconate 6-phosphotransferase (EC 2.7.1.178, 2.7.1.45), encoded by NP_417983.2.
- ATP + 2-keto-3-deoxygluconate => H+ + ADP + 2-Dehydro-3-deoxy-D-galactonate 6-phosphate in the cytosol. ATP:2-dehydro-3-deoxy-D-gluconate 6-phosphotransferase (EC 2.7.1.178, 2.7.1.45), encoded by NP_417983.2.

phthalate degradation (aerobic)
- H+ + 3,4-Dihydroxyphthalate => CO2 + Protocatechuate in the cytosol. 3,4-Dihydroxyphthalate carboxy-lyase (3,4-dihydroxybenzoate-forming) (EC 4.1.1.69), no gene assigned.

D-arabitol degradation
- NAD + D-Lyxitol <=> H+ + NADH + D-Lyxulose in the cytosol. D-arabinitol:NAD 4-oxidoreductase (EC 1.1.1.11), encoded by NP_416060.1 or NP_416677.1 or NP_418743.1.
- ATP + D-Lyxulose => H+ + ADP + D-Xylulose5-phosphate in the cytosol. ATP:D-xylulose 5-phosphotransferase (EC 2.7.1.17), encoded by NP_418021.1.

xylitol degradation
- NAD + Xylitol <=> H+ + NADH + D-Lyxulose in the cytosol. Xylitol:NAD+ 2-oxidoreductase (D-xylulose-forming) (EC 1.1.1.9), encoded by NP_416288.1.
- ATP + D-Lyxulose => H+ + ADP + D-Xylulose5-phosphate in the cytosol. ATP:D-xylulose 5-phosphotransferase (EC 2.7.1.17), encoded by NP_418021.1.

tetrahydrofolate salvage from 5,10-methenyltetrahydrofolate
- H2O + 5-10-Methenyltetrahydrofolate <=> H+ + 10-Formyltetrahydrofolate in the cytosol. 5,10-Methenyltetrahydrofolate 5-hydrolase(decyclizing) (EC 3.5.4.9), encoded by NP_415062.1.
- 10-Formyltetrahydrofolate + GAR <=> H+ + Tetrahydrofolate + N-Formyl-GAR in the cytosol. 10-Formyltetrahydrofolate:5'-phosphoribosylglycinamide formyltransferase (EC 2.1.2.2), encoded by NP_416995.1.

geranyl diphosphate biosynthesis
- Isopentenyldiphosphate + DMAPP <=> PPi + H+ + Geranyldiphosphate in the cytosol. Dimethylallyl-diphosphate:isopentenyl-diphosphate (EC 2.5.1.1), encoded by NP_414955.1.

trans, trans-farnesyl diphosphate biosynthesis
- Isopentenyldiphosphate + DMAPP <=> PPi + H+ + Geranyldiphosphate in the cytosol. Dimethylallyl-diphosphate:isopentenyl-diphosphate (EC 2.5.1.1), encoded by NP_414955.1.
- Isopentenyldiphosphate + Geranyldiphosphate => PPi + H+ + Farnesyldiphosphate in the cytosol. Geranyl-diphosphate:isopentenyl-diphosphate geranyltrans-transferase (EC 2.5.1.10), encoded by NP_414955.1.

taurine biosynthesis I
- H+ + L-Cysteate => CO2 + Taurine in the cytosol. 3-Sulfo-L-alanine carboxy-lyase (taurine-forming) (EC 4.1.1.15), encoded by NP_416010.1 or NP_417974.1 or NP_418096.4.

taurine degradation III
- 2-Oxoglutarate + Taurine => L-Glutamate + Sulfoacetaldehyde in the cytosol. Taurine:2-oxoglutarate aminotransferase (EC 2.6.1.55), encoded by NP_417148.1.

vitamin B6 degradation
- O2 + Pyridoxol => H2O2 + Pyridoxal in the cytosol. Pyridoxine:oxygen oxidoreductase (deaminating) (EC 1.4.3.5), encoded by NP_414845.1 or NP_416155.1.

L-tyrosine biosynthesis II
- Chorismate => Prephenate in the cytosol. Chorismate pyruvatemutase (EC 5.4.99.5), encoded by NP_417090.1 or NP_417091.1.

L-tyrosine biosynthesis III
- Chorismate => Prephenate in the cytosol. Chorismate pyruvatemutase (EC 5.4.99.5), encoded by NP_417090.1 or NP_417091.1.

bacilysin biosynthesis
- Chorismate => Prephenate in the cytosol. Chorismate pyruvatemutase (EC 5.4.99.5), encoded by NP_417090.1 or NP_417091.1.

4-aminobenzoate biosynthesis
- L-Glutamine + Chorismate <=> L-Glutamate + ADC in the cytosol. chorismate:L-glutamine aminotransferase (EC 2.6.1.85, 6.3.5.8), encoded by (NP_415780.1 or NP_416326.1) and NP_417819.1.
- ADC => H+ + Pyruvate + ABEE in the cytosol. 4-amino-4-deoxychorismate pyruvate-lyase (EC 4.1.3.38), encoded by NP_415614.1.

chloramphenicol biosynthesis
- L-Glutamine + Chorismate <=> L-Glutamate + ADC in the cytosol. chorismate:L-glutamine aminotransferase (EC 2.6.1.85, 6.3.5.8), encoded by (NP_415780.1 or NP_416326.1) and NP_417819.1.

salicylate biosynthesis I
- Chorismate <=> Isochorismate in the cytosol. Chorismate hydroxymutase (EC 5.4.4.2), encoded by NP_415125.1.

3-dimethylallyl-4-hydroxybenzoate biosynthesis
- NAD + Prephenate => CO2 + NADH + p-hydroxyphenylpyruvate in the cytosol. Prephenate:NAD+ oxidoreductase(decarboxylating) (EC 1.3.1.12), encoded by NP_417091.1.

D-gluconate degradation
- ATP + GLCN => H+ + ADP + 6-Phospho-D-gluconate in the cytosol. ATP:D-Gluconate 6-phosphotransferase (EC 2.7.1.12), encoded by NP_417894.2.

caffeine degradation III (bacteria, via demethylation)
- H2O + NAD + HYXN <=> H+ + NADH + XAN in the cytosol. hypoxanthine:NAD+ oxidoreductase (EC 1.17.1.4, 1.1.1.204), encoded by (NP_414818.1 or NP_417342.1 or NP_417357.1) and NP_417344.1.
- H2O + NAD + XAN <=> H+ + NADH + Urate in the cytosol. xanthine:NAD+ oxidoreductase (EC 1.17.1.4, 1.1.1.204), encoded by (NP_414818.1 or NP_417342.1 or NP_417357.1) and NP_417343.1 and NP_417344.1.

theophylline degradation
- H2O + NAD + HYXN <=> H+ + NADH + XAN in the cytosol. hypoxanthine:NAD+ oxidoreductase (EC 1.17.1.4, 1.1.1.204), encoded by (NP_414818.1 or NP_417342.1 or NP_417357.1) and NP_417344.1.
- H2O + NAD + XAN <=> H+ + NADH + Urate in the cytosol. xanthine:NAD+ oxidoreductase (EC 1.17.1.4, 1.1.1.204), encoded by (NP_414818.1 or NP_417342.1 or NP_417357.1) and NP_417343.1 and NP_417344.1.

3-dehydroquinate biosynthesis I
- H2O + Phosphoenolpyruvate + D-Erythrose4-phosphate => Phosphate + DAHP in the cytosol. Phosphoenolpyruvate:D-erythrose-4-phosphate C-(1-carboxyvinyl)transferase (phosphate hydrolysing, 2-carboxy-2-oxoethyl-forming) (EC 2.5.1.54, 4.1.2.15), encoded by NP_415275.1 or NP_416219.1 or NP_417092.1.
- DAHP => Phosphate + 5-Dehydroquinate in the cytosol. 2-Dehydro-3-deoxy-D-arabino-heptonate 7-phosphate phosphate-lyase (cyclyzing) (EC 4.2.3.4, 4.6.1.3), encoded by NP_417848.1.

shikimate degradation II
- NAD + Quinate <=> H+ + NADH + 5-Dehydroquinate in the cytosol. L-quinate:NAD+ 3-oxidoreductase (EC 1.1.1.282), encoded by NP_416207.1.

glutathionylspermidine biosynthesis
- ATP + GSH + Spermidine => Phosphate + H+ + ADP + Glutathionylspermidine in the cytosol. gamma-L-Glutamyl-L-cysteinyl-glycine:spermidine ligase (ADP-forming) (EC 6.3.1.9, 6.3.1.8), encoded by NP_417510.1 or NP_418607.1.

thiosulfate disproportionation IV (rhodanese)
- HCN + H2S2O3 => H+ + Sulfite + Thiocyanate in the cytosol. thiosulfate:cyanide sulfurtranserase (EC 2.8.1.1), encoded by NP_415824.1.

L-arginine degradation X (arginine monooxygenase pathway)
- H2O + 4-Guanidinobutanoate => GABA + Urea in the cytosol. 4-Guanidinobutanoate amidinohydrolase (EC 3.5.3.7), no gene assigned.